Transport [erm, n] in Saccharomyces cerevisiae S288C
Subsystem of The Consensus Genome-Scale Metabolic Model of Yeast (hongzhonglu/digital_cell_course), a genome-scale metabolic model of Saccharomyces cerevisiae S288C. It holds 8 reactions.

1. 1-phosphatidyl-1D-myo-inositol (1-16:0, 2-16:1) transport, ER membrane-nucleus
   1-phosphatidyl-1D-myo-inositol (1-16:0, 2-16:1) [endoplasmic reticulum membrane] ⇌ 1-phosphatidyl-1D-myo-inositol (1-16:0, 2-16:1) [nucleus]

2. 1-phosphatidyl-1D-myo-inositol (1-16:1, 2-16:1) transport, ER membrane-nucleus
   1-phosphatidyl-1D-myo-inositol (1-16:1, 2-16:1) [endoplasmic reticulum membrane] ⇌ 1-phosphatidyl-1D-myo-inositol (1-16:1, 2-16:1) [nucleus]

3. 1-phosphatidyl-1D-myo-inositol (1-18:0, 2-16:1) transport, ER membrane-nucleus
   1-phosphatidyl-1D-myo-inositol (1-18:0, 2-16:1) [endoplasmic reticulum membrane] ⇌ 1-phosphatidyl-1D-myo-inositol (1-18:0, 2-16:1) [nucleus]

4. 1-phosphatidyl-1D-myo-inositol (1-18:1, 2-16:1) transport, ER membrane-nucleus
   1-phosphatidyl-1D-myo-inositol (1-18:1, 2-16:1) [endoplasmic reticulum membrane] ⇌ 1-phosphatidyl-1D-myo-inositol (1-18:1, 2-16:1) [nucleus]

5. 1-phosphatidyl-1D-myo-inositol (1-16:0, 2-18:1) transport, ER membrane-nucleus
   1-phosphatidyl-1D-myo-inositol (1-16:0, 2-18:1) [endoplasmic reticulum membrane] ⇌ 1-phosphatidyl-1D-myo-inositol (1-16:0, 2-18:1) [nucleus]

6. 1-phosphatidyl-1D-myo-inositol (1-16:1, 2-18:1) transport, ER membrane-nucleus
   1-phosphatidyl-1D-myo-inositol (1-16:1, 2-18:1) [endoplasmic reticulum membrane] ⇌ 1-phosphatidyl-1D-myo-inositol (1-16:1, 2-18:1) [nucleus]

7. 1-phosphatidyl-1D-myo-inositol (1-18:0, 2-18:1) transport, ER membrane-nucleus
   1-phosphatidyl-1D-myo-inositol (1-18:0, 2-18:1) [endoplasmic reticulum membrane] ⇌ 1-phosphatidyl-1D-myo-inositol (1-18:0, 2-18:1) [nucleus]

8. 1-phosphatidyl-1D-myo-inositol (1-18:1, 2-18:1) transport, ER membrane-nucleus
   1-phosphatidyl-1D-myo-inositol (1-18:1, 2-18:1) [endoplasmic reticulum membrane] ⇌ 1-phosphatidyl-1D-myo-inositol (1-18:1, 2-18:1) [nucleus]